Plant polysaccharide degradation in Yersinia enterocolitica subsp palearctica PhRBD Ye1
Subsystem of AGORA2 Yersinia enterocolitica subsp palearctica PhRBD Ye1, a genome-scale metabolic model of Yersinia enterocolitica subsp palearctica PhRBD Ye1, version 2.01. It holds 3 reactions and 3 genes.

reaction | equation | compartment | EC | gene rule | PMID
ABGAFT: UDP-apiose:apigenin 7-O-beta-D-glucoside 2-O-beta-D-apiofuranosyltransferase | Apigenin 7-O-beta-D-glucoside + UDP-apiose <-> Apigenin 7-O-[beta-D-apiosyl-(1->2)-beta-D-glucoside] + H+ + UDP | cytosol | - | IOK_RS00105 | -
RAFH: raffinose hydrolyzing enzyme | H2O + Raffinose -> D-Fructose + Melibiose | cytosol | 3.2.1.26 | IOK_RS13625 | -
VCNH: Vicianin hydrolase | Benzaldehyde cyanohydrin + Vicianose <-> H2O + (R)-Vicianin | cytosol | - | IOK_RS11225 | -

Genes: IOK_RS00105, IOK_RS13625, IOK_RS11225